One subsystem of AGORA2 Salmonella enterica subsp enterica serovar Montevideo str 609460, a genome-scale metabolic model of Salmonella enterica subsp enterica serovar Montevideo str 609460, version 2.01: 21 reactions and 32 genes.

- L-Arogenate + proton -> Carbon dioxide + Water + L-phenylalanine in the cytosol. L-Arogenate hydro-lyase (EC 4.2.1.51), encoded by 859198.4.2212_14.peg.
- 2-Oxoglutarate + L-phenylalanine <-> L-glutamate + keto-phenylpyruvate in the cytosol. Phenylalanine Transaminase (EC 2.6.1.1, 2.6.1.42, 2.6.1.5, 2.6.1.57, 2.6.1.58, 2.6.1.9), encoded by 859198.4.2391_21.peg or 859198.4.2747_21.peg or 859198.4.2843_20.peg or 859198.4.3794_16.peg or 859198.4.816_21.peg.
- L-Arogenate + 2-Oxoglutarate <-> L-glutamate + Prephenate in the cytosol. L-arogenate aminotransferase, encoded by WP_000581214.1 or SEEM460_RS35645.
- L-Arogenate + Oxaloacetate <-> L-aspartate + Prephenate in the cytosol. L-arogenate:2-oxoglutarate aminotransferase (EC 2.6.1.57), encoded by 859198.4.2391_21.peg or 859198.4.2747_21.peg or 859198.4.2843_20.peg or 859198.4.3794_16.peg or 859198.4.816_21.peg.
- proton + Prephenate -> Carbon dioxide + Water + keto-phenylpyruvate in the cytosol. prephenate dehydratase (EC 4.2.1.51), encoded by 859198.4.2190_10_13.peg or 859198.4.2212_14.peg.
- proton + L-phenylalanine -> Carbon dioxide + 2-phenylethanamine in the cytosol. L-Phenylalanine Carboxy-Lyase (EC 4.1.1.28, 4.1.1.53), encoded by SEEM460_RS45205 or WP_001005549.1.
- Water + O2 + 2-phenylethanamine -> Hydrogen peroxide + Ammonium + phenylacetaldehyde in the cytosol. Phenethylamine Oxidase (EC 1.4.3.21, 1.4.3.4, 1.4.3.6), encoded by WP_001094307.1.
- L-phenylalanine <-> trans-Cinnamate + Ammonium in the cytosol. L-Phenylalanine ammonia-lyase, encoded by WP_001092486.1 or SEEM460_RS38655.
- D-Erythrose 4-phosphate + Water + Phosphoenolpyruvate -> 2-Dehydro-3-deoxy-D-arabino-heptonate 7-phosphate + hydrogenphosphate in the cytosol. 3-deoxy-D-arabino-heptulosonate 7-phosphate synthetase (EC 4.1.2.15), encoded by unknown gene and (SEEM460_RS38760 or SEEM460_RS28755 or SEEM460_RS34055) and unknown gene.
- 2-Dehydro-3-deoxy-D-arabino-heptonate 7-phosphate -> 3-Dehydroquinate + hydrogenphosphate in the cytosol. 3-dehydroquinate synthase (EC 4.2.3.4), encoded by SEEM460_RS39480 or WP_000439821.1.
- 3-Dehydroquinate -> 3-Dehydroshikimate + Water in the cytosol. 3-dehydroquinate dehydratase, irreversible (EC 4.2.1.10), encoded by SEEM460_RS33700.
- 3-Dehydroshikimate + proton + Nicotinamide adenine dinucleotide phosphate - reduced <-> Nicotinamide adenine dinucleotide phosphate + Shikimate in the cytosol. shikimate dehydrogenase (EC 1.1.1.25), encoded by SEEM460_RS35570 or SEEM460_RS33695 or WP_000166719.1 or SEEM460_RS35480 or WP_000451203.1 or WP_000383488.1.
- Nicotinamide adenine dinucleotide + Shikimate <-> 3-Dehydroshikimate + proton + Nicotinamide adenine dinucleotide - reduced in the cytosol. shikimate:NAD+ 3-oxidoreductase, encoded by WP_000383488.1.
- ATP + Shikimate -> ADP + proton + Shikimate 5-phosphate in the cytosol. shikimate kinase (EC 2.7.1.71), encoded by 859198.4.1344_3.peg or 859198.4.3345_1.peg.
- Phosphoenolpyruvate + Shikimate 5-phosphate <-> 5-O-(1-Carboxyvinyl)-3-phosphoshikimate + hydrogenphosphate in the cytosol. 3-phosphoshikimate 1-carboxyvinyltransferase (EC 2.5.1.19), encoded by 859198.4.2370_6.peg.
- 5-O-(1-Carboxyvinyl)-3-phosphoshikimate -> chorismate + hydrogenphosphate in the cytosol. chorismate synthase (EC 4.2.3.5), encoded by 859198.4.656.peg.
- chorismate -> Prephenate in the cytosol. chorismate mutase (EC 5.4.99.5), encoded by 859198.4.2188_10_23.peg or 859198.4.2190_10_13.peg.
- Nicotinamide adenine dinucleotide phosphate + Quinate <-> 3-Dehydroquinate + proton + Nicotinamide adenine dinucleotide phosphate - reduced in the cytosol. L-quinate:NADP+ 3-oxidoreductase, encoded by WP_000383488.1.
- Nicotinamide adenine dinucleotide + Quinate <-> 3-Dehydroquinate + proton + Nicotinamide adenine dinucleotide - reduced in the cytosol. Quinate:NAD+ 5-oxidoreductase, encoded by WP_000383488.1.
- Water + 2-Hydroxy-6-oxonona-2,4-diene-1,9-dioate -> proton + 2-Oxopent-4-enoate + Succinate in the cytosol. 2-hydroxy-6-ketonona-2,4-dienedioic acid hydrolase (EC 3.7.1.-), encoded by SEEM460_RS28280.
- Water + 2-hydroxy-6-ketononatrienedioate -> Fumarate + proton + 2-Oxopent-4-enoate in the cytosol. 2-hydroxy-6-ketononotrienedioate hydrolase (EC 3.7.1.14), encoded by SEEM460_RS28280.

Subsystem: Phenylalanine metabolism